filtered-Reactions.tbl (DriesClose/Validation-PaRMMoSaHN): oleate biosynthesis IV (anaerobic)
Organism: an organism or community that the file does not name
18 reactions and 4 genes.

1. Octanoyl-[acyl-carrier protein]:malonyl-[acyl-carrier-protein] C-acyltransferase (decarboxylating), EC 2.3.1.179, 2.3.1.41
   H+ + Octanoyl-ACP + Malonyl-acyl-carrierprotein- -> CO2 + 3-oxodecanoyl-acp + ACP  (cytosol)
   Genes: OCPOBL_03320 or OCPOBL_03330 or OCPOBL_08960 or OCPOBL_12785

2. Tetradecanoyl-[acyl-carrier protein]:malonyl-[acyl-carrier-protein] C-acyltransferase (decarboxylating), EC 2.3.1.179, 2.3.1.41
   H+ + Myristoyl-ACP + Malonyl-acyl-carrierprotein- -> CO2 + 3-oxohexadecanoyl-acp + ACP  (cytosol)
   Genes: OCPOBL_03320 or OCPOBL_03330 or OCPOBL_08960 or OCPOBL_12785

3. dodecanoyl-[acyl-carrier-protein]:malonyl-[acyl-carrier-protein] C-acyltransferase (decarboxylating), EC 2.3.1.179, 2.3.1.41
   H+ + Dodecanoyl-ACP + Malonyl-acyl-carrierprotein- -> CO2 + 3-oxotetradecanoyl-acp + ACP  (cytosol)
   Genes: OCPOBL_03320 or OCPOBL_03330 or OCPOBL_08960 or OCPOBL_12785

4. butyryl-[acyl-carrier protein]:malonyl-[acyl-carrier-protein] C-acyltransferase (decarboxylating), EC 2.3.1.179, 2.3.1.41
   H+ + Butyryl-ACP + Malonyl-acyl-carrierprotein- -> CO2 + 3-Oxohexanoyl-[acp] + ACP  (cytosol)
   Genes: OCPOBL_03320 or OCPOBL_03330 or OCPOBL_08960 or OCPOBL_12785

5. Decanoyl-[acyl-carrier protein]:malonyl-[acyl-carrier-protein] C-acyltransferase (decarboxylating), EC 2.3.1.179, 2.3.1.41
   H+ + Decanoyl-ACP + Malonyl-acyl-carrierprotein- -> CO2 + 3-oxododecanoyl-acp + ACP  (cytosol)
   Genes: OCPOBL_03320 or OCPOBL_03330 or OCPOBL_08960 or OCPOBL_12785

6. hexanoyl-[acyl-carrier protein]:malonyl-[acyl-carrier-protein] C-acyltransferase (decarboxylating), EC 2.3.1.179, 2.3.1.41
   H+ + Hexanoyl-ACP + Malonyl-acyl-carrierprotein- -> CO2 + 3-oxooctanoyl-acp + ACP  (cytosol)
   Genes: OCPOBL_03320 or OCPOBL_03330 or OCPOBL_08960 or OCPOBL_12785

7. 3-oxoacyl-[acyl-carrier-protein] synthase (n-C12:1), EC 2.3.1.179, 2.3.1.41
   H+ + Malonyl-acyl-carrierprotein- + cis-dec-3-enoyl-[acyl-carrier protein] -> CO2 + ACP + 3-oxo-cis-dodec-5-enoyl-[acyl-carrier protein]  (cytosol)
   Genes: OCPOBL_03330

8. 3-oxoacyl-[acyl-carrier-protein] synthase (n-C14:1), EC 2.3.1.179, 2.3.1.41
   H+ + Malonyl-acyl-carrierprotein- + cis-dodec-5-enoyl-[acyl-carrier protein] -> CO2 + ACP + 3-oxo-cis-myristol-7-eoyl-[acyl-carrier protein]  (cytosol)
   Genes: OCPOBL_03330

9. 3-oxoacyl-[acyl-carrier-protein] synthase (n-C16:1), EC 2.3.1.179, 2.3.1.41
   H+ + Malonyl-acyl-carrierprotein- + Tetradecenoyl-ACP -> CO2 + ACP + 3-oxo-cis-palm-9-eoyl-[acyl-carrier protein]  (cytosol)
   Genes: OCPOBL_03330

10. 3-oxoacyl-[acyl-carrier-protein] synthase (n-C18:0), EC 2.3.1.179, 2.3.1.41
   H+ + Malonyl-acyl-carrierprotein- + Palmitoyl-ACP -> CO2 + ACP + 3-Oxooctadecanoyl-[acyl-carrier protein]  (cytosol)
   Genes: OCPOBL_03330

11. 3-oxoacyl-[acyl-carrier-protein] synthase (n-C18:1), EC 2.3.1.179, 2.3.1.41
   H+ + Malonyl-acyl-carrierprotein- + Hexadecenoyl-ACP -> CO2 + ACP + 3-oxo-cis-vacc-11-enoyl-[acyl-carrier protein]  (cytosol)
   Genes: OCPOBL_03330

12. b-ketoacyl synthetase (Iso-C14:0), EC 2.3.1.179, 2.3.1.41
   12 H+ + 8 NADPH + 4 Malonyl-acyl-carrierprotein- + Iso-C6:0 ACP -> 4 CO2 + 4 H2O + 8 NADP + 4 ACP + Iso-C14:0 ACP  (cytosol)
   Genes: OCPOBL_03330

13. b-ketoacyl synthetase (Iso-C15:0), EC 2.3.1.179, 2.3.1.41
   12 H+ + 8 NADPH + 4 Malonyl-acyl-carrierprotein- + Iso-C7:0 ACP -> 4 CO2 + 4 H2O + 8 NADP + 4 ACP + iso-C15:0 ACP  (cytosol)
   Genes: OCPOBL_03330

14. b-ketoacyl synthetase (C15:0), EC 2.3.1.179, 2.3.1.41
   15 H+ + 10 NADPH + 5 Malonyl-acyl-carrierprotein- + Fatty Acid (n-C5:0 ACP) -> 5 CO2 + 5 H2O + 10 NADP + 5 ACP + pentadecanoyl-ACP (n-C15:0ACP)  (cytosol)
   Genes: OCPOBL_03330

15. b-ketoacyl synthetase (Iso-C16:0), EC 2.3.1.179, 2.3.1.41
   15 H+ + 10 NADPH + 5 Malonyl-acyl-carrierprotein- + Iso-C6:0 ACP -> 5 CO2 + 5 H2O + 10 NADP + 5 ACP + Iso-C16:0 ACP  (cytosol)
   Genes: OCPOBL_03330

16. b-ketoacyl synthetase (C17:0), EC 2.3.1.179, 2.3.1.41
   18 H+ + 12 NADPH + 6 Malonyl-acyl-carrierprotein- + Fatty Acid (n-C5:0 ACP) -> 6 CO2 + 6 H2O + 12 NADP + 6 ACP + heptadecanoyl-ACP (n-C17:0ACP)  (cytosol)
   Genes: OCPOBL_03330

17. MALONYL-ACPDECARBOX-RXN, EC 2.3.1.179, 2.3.1.41
   H+ + Malonyl-acyl-carrierprotein- -> CO2 + Acetyl-ACP  (cytosol)
   Genes: OCPOBL_03330

18. Acyl-[acyl-carrier-protein]:malonyl-[acyl-carrier-protein] C-acyltransferase (decarboxylating), EC 2.3.1.179, 2.3.1.41
   H+ + Malonyl-acyl-carrierprotein- + Acetyl-ACP -> CO2 + Acetoacetyl-ACP + ACP  (cytosol)
   Genes: OCPOBL_03320 or OCPOBL_03330 or OCPOBL_08960 or OCPOBL_12785